One subsystem of AGORA2 Streptococcus pneumoniae GA40183, a genome-scale metabolic model of Streptococcus pneumoniae GA40183, version 2.01: 11 reactions and 9 genes.

- ATP + NAD+ => ADP + H+ + NADP+ in the cytosol. NAD Kinase (EC 2.7.1.23), encoded by CN55_RS10710. Rhea 18632; KEGG R00104; MetaNetX MNXR101882.
- dTTP + NAD+ => dTDP + H+ + NADP+ in the cytosol. NAD kinase (dTTP) (EC 2.7.1.23), encoded by CN55_RS10710. MetaNetX MNXR94325.
- 2 H+ + 5-Phospho-alpha-D-ribose 1-diphosphate + quinolinate(2-) => CO2 + Nicotinate D-ribonucleotide + Diphosphate in the cytosol. Nicotinate-Nucleotide Diphosphorylase (Carboxylating) (EC 2.4.2.19), encoded by 760804.3.1961.peg. Rhea 12736; KEGG R03348; MetaNetX MNXR101980.
- ATP + H+ + Nicotinate D-ribonucleotide => Deamino-NAD+ + Diphosphate in the cytosol. Nicotinate-Nucleotide Adenylyltransferase (EC 2.7.7.1, 2.7.7.18), encoded by 760804.3.1347_4.peg. Rhea 22863; KEGG R03005; MetaNetX MNXR101978.
- ATP + Deamino-NAD+ + Ammonium => AMP + H+ + NAD+ + Diphosphate in the cytosol. NAD synthase (nh3) (EC 6.3.1.5, 6.3.5.1), encoded by 760804.3.1820.peg. Rhea 21191; KEGG R00189; MetaNetX MNXR101897.
- 5,6-Dimethylbenzimidazole + Nicotinate D-ribonucleotide => N1-(5-Phospho-alpha-D-ribosyl)-5,6-dimethylbenzimidazole + H+ + Nicotinate in the cytosol. Nicotinate-nucleotide dimethylbenzimidazole phosphoribosyltransferase (EC 2.4.2.21), no gene assigned. MetaNetX MNXR3837.
- H+ + Nicotinate + 5-Phospho-alpha-D-ribose 1-diphosphate => Nicotinate D-ribonucleotide + Diphosphate in the cytosol. NAPRTase (EC 2.4.2.11), encoded by CN55_RS11995. MetaNetX MNXR101910.
- H+ + Nicotinate + alpha-D-Ribose 1-phosphate <=> Nicotinate D-ribonucleoside + phosphate in the cytosol. nucleotide phosphatase (EC 2.4.2.1), encoded by CN55_RS08265 or CN55_RS08245. MetaNetX MNXR3856.
- Hydrogen peroxide + H+ + NADH => 2 H2O + NAD+ in the cytosol. NADH peroxidase, encoded by CN55_RS04865.
- phosphate + N-Ribosylnicotinamide <=> H+ + Nicotinamide + alpha-D-Ribose 1-phosphate in the cytosol. Purine-Nucleoside Phosphorylase (EC 2.4.2.-, 2.4.2.1), encoded by (CN55_RS08265 or CN55_RS08245) or CN55_RS08265. KEGG R02294; MetaNetX MNXR103048.
- H2O + Nicotinamide => Nicotinate + Ammonium in the cytosol. nicotinamidase (EC 3.5.1.19), encoded by CN55_RS09035. MetaNetX MNXR83458.

Subsystem: NAD metabolism